C_symbiosum (DriesClose/Validation-PaRMMoSaHN): streptomycin biosynthesis
Organism: an organism or community that the file does not name
6 reactions and 3 genes.

- Glucose-1-phosphate + CTP <=> PPi + CDP-glucose in the cytosol. CTP:alpha-D-glucose-1-phosphate cytidylyltransferase (EC 2.7.7.33), encoded by NOEMGP_16890. KEGG R00956; MetaNetX MNXR99842.
- Glucose-1-phosphate <=> D-glucose-6-phosphate in the cytosol. alpha-D-Glucose 1-phosphate 1,6-phosphomutase (EC 5.4.2.2, 2.7.5.1), encoded by NOEMGP_11010. KEGG R08639; MetaNetX MNXR102548.
- Ribose 1-phosphate <=> ribose-5-phosphate in the cytosol. D-Ribose 1,5-phosphomutase (EC 5.4.2.7, 2.7.5.6), encoded by NOEMGP_05600 or NOEMGP_11010. MetaNetX MNXR106810.
- alpha-D-Hexose 1-phosphate <=> alpha-D-Hexose 6-phosphate in the cytosol. alpha-D-Hexose 1-phosphate 1,6-phosphomutase (EC 5.4.2.2, 2.7.5.1), encoded by NOEMGP_11010. KEGG R03319; MetaNetX MNXR108091.
- Glucose-1-phosphate <=> beta-D-Glucose 6-phosphate in the cytosol. alpha-D-glucose 1,6-phosphomutase (EC 5.4.2.2, 2.7.5.1), encoded by NOEMGP_11010.
- Ribose 1-phosphate <=> alpha-D-Ribose 5-phosphate in the cytosol. D-Ribose 1,5-phosphomutase (EC 5.4.2.7, 2.7.5.6), encoded by NOEMGP_05600 or NOEMGP_11010.

Genes: NOEMGP_16890, NOEMGP_11010, NOEMGP_05600